LPlantarum (Anna-cell/mimeco): sulfolactate degradation III
Organism: an organism or community that the file does not name
7 reactions and 5 genes.

1. L-Aspartate:2-oxoglutarate aminotransferase, EC 2.6.1.1
   2-Oxoglutarate + L-Aspartate ⇌ Oxaloacetate + L-Glutamate  (cytosol)
   Genes: WP_003642620.1 or WP_003643296.1 or WP_016511714.1 or WP_025015639.1

2. L-Phenylalanine:2-oxoglutarate aminotransferase, EC 2.6.1.1, 2.6.1.57, 2.6.1.27
   2-Oxoglutarate + L-Phenylalanine ⇌ L-Glutamate + Phenylpyruvate  (cytosol)
   Genes: WP_003642620.1 or WP_003643296.1 or WP_013355168.1 or WP_016511714.1 or WP_025015639.1

3. L-Tyrosine:2-oxoglutarate aminotransferase, EC 2.6.1.1
   2-Oxoglutarate + L-Tyrosine ⇌ L-Glutamate + p-hydroxyphenylpyruvate  (cytosol)
   Genes: WP_003642620.1 or WP_003643296.1 or WP_013355168.1 or WP_016511714.1 or WP_025015639.1

4. L-Cysteine:2-oxoglutarate aminotransferase, EC 2.6.1.1
   2-Oxoglutarate + L-Cysteine ⇌ L-Glutamate + Mercaptopyruvate  (cytosol)
   Genes: WP_003642620.1 or WP_003643296.1 or WP_016511714.1 or WP_025015639.1

5. L-Cysteate:2-oxoglutarate aminotransferase, EC 2.6.1.1
   2-Oxoglutarate + L-Cysteate ⇌ L-Glutamate + 3-Sulfopyruvate  (cytosol)
   Genes: WP_003642620.1 or WP_003643296.1 or WP_016511714.1 or WP_025015639.1

6. 3-Sulfino-L-alanine:2-oxoglutarate aminotransferase, EC 2.6.1.1
   2-Oxoglutarate + 3-Sulfinoalanine ⇌ L-Glutamate + 3-Sulfinopyruvate  (cytosol)
   Genes: WP_003642620.1 or WP_003643296.1 or WP_016511714.1 or WP_025015639.1

7. L-erythro-4-Hydroxyglutamate:2-oxoglutarate aminotransferase, EC 2.6.1.1
   2-Oxoglutarate + (2S,4R)-2-amino-4-hydroxypentanedioate ⇌ L-Glutamate + (2R)-2-hydroxy-4-oxopentanedioate  (cytosol)
   Genes: WP_003642620.1 or WP_003643296.1 or WP_016511714.1 or WP_025015639.1

Genes: WP_003642620.1, WP_003643296.1, WP_016511714.1, WP_025015639.1, WP_013355168.1